E. coli iJR904 (bioasp/meneco-pp): Methylglyoxal Metabolism
Organism: an organism or community that the file does not name
4 reactions.
The model file names no subsystems; reactions are grouped by the subsystem or pathway that their identifiers have in BiGG, VMH, KEGG or MetaCyc, so a group may be only a fragment of its pathway.

reaction | equation | compartment | EC | gene rule | PMID
Aldose reductase (methylglyoxal) | H+ + Methylglyoxal + NADPH -> Acetol cytosol + NADP+ | cytosol | 1.1.1, 1.1.1.- | - | -
D-Lactaldehyde:NAD+ 1-oxidoreductase | H+ + Methylglyoxal + NADH -> lald-D + NAD+ | cytosol | 1.1.1.78, 1.1.1.79 | - | -
L-Lactaldehyde:NADP+ 1-oxidoreductase | H+ + Methylglyoxal + NADPH -> NADP+ + lald-L | cytosol | 1.1.1.283, 1.2.1.49 | - | -
Lactoylglutathione lyase | Reduced glutathione + Methylglyoxal -> (R)-S-Lactoylglutathione | cytosol | 4.4.1.5 | - | -